One subsystem of AGORA2 Salmonella enterica subsp enterica serovar Agona str 34 H 09, a genome-scale metabolic model of Salmonella enterica subsp enterica serovar Agona str 34 H 09, version 2.01: 17 reactions and 23 genes.

reaction | equation | compartment | EC | gene rule | PMID
5aizc decarboxylase | 5-amino-1-(5-phospho-D-ribosyl)imidazole-4-carboxylate + H+ -> 5-amino-1-(5-phospho-D-ribosyl)imidazole + CO2 | cytosol | 4.1.1.21 | (SA34_RS09420 and SA34_RS09425) or SA34_RS09420 or SA34_RS09425 | -
5-Hydroxyisourate amidohydrolase | 5-Hydroxyisourate + H2O <-> 5-Hydroxy-2-oxo-4-ureido-2,5-dihydro-1H-imidazole-5-carboxylate + H+ | cytosol | - | WP_000459942.1 or WP_000126601.1 or SA34_RS20875 | -
Adenosine Deaminase | Adenosine + H2O + H+ -> Inosine + Ammonium | cytosol | 3.5.4.4 | WP_000565565.1 or SA34_RS12575 | -
Purine-Nucleoside Phosphorylase (Inosine) | Inosine + phosphate <-> Hypoxanthine + alpha-D-Ribose 1-phosphate | cytosol | 2.4.2.1, 2.4.2.15 | SA34_RS25770 or SA34_RS15850 or (WP_000224864.1 or WP_001119748.1) | -
Purine-Nucleoside Phosphorylase (Deoxyinosine) | Deoxyinosine + phosphate <-> 2-Deoxy-D-ribose 1-phosphate + Hypoxanthine | cytosol | 2.4.2.1, 2.4.2.4 | SA34_RS25770 or SA34_RS15850 or (WP_000224864.1 or WP_001119748.1) | -
Purine-Nucleoside Phosphorylase (Deoxyadenosine) | 2-deoxyadenosine + phosphate <-> 2-Deoxy-D-ribose 1-phosphate + Adenine | cytosol | 2.4.2.1 | SA34_RS25770 or SA34_RS15850 or (WP_001119748.1 or WP_000224864.1) | -
Purine-Nucleoside Phosphorylase (Deoxyguanosine) | Deoxyguanosine + phosphate <-> 2-Deoxy-D-ribose 1-phosphate + Guanine | cytosol | 2.4.2.1, 2.4.2.4 | SA34_RS25770 or SA34_RS15850 or (WP_001119748.1 or WP_000224864.1) | -
Guanine Deaminase | Guanine + H2O + H+ -> Ammonium + Xanthine | cytosol | 3.5.4.3 | SA34_RS12575 or WP_000565565.1 | -
Xanthine phosphoribosyltransferase, reversible | Diphosphate + Xanthosine 5-phosphate <-> 5-Phospho-alpha-D-ribose 1-diphosphate + Xanthine | cytosol | 2.4.2.22, 2.4.2.8 | SA34_RS24850 or SA34_RS24650 or WP_001292018.1 | -
Purine-Nucleoside Phosphorylase (Guanosine) | Guanosine + phosphate <-> Guanine + alpha-D-Ribose 1-phosphate | cytosol | 2.4.2.1, 2.4.2.15 | SA34_RS25770 or SA34_RS15850 or (WP_000224864.1 or WP_001119748.1) | -
Purine nucleoside:orthophosphate ribosyltransferase | Nebularine + phosphate <-> Purine + alpha-D-Ribose 1-phosphate | cytosol | - | WP_001119748.1 or WP_000224864.1 | -
adenosine hydrolase | Adenosine + H2O -> Adenine + D-ribose | cytosol | 3.2.2.8 | SA34_RS25380 | -
allantoinase | Allantoin + H2O -> allantoate + H+ | cytosol | 3.5.2.5 | SA34_RS09370 | -
Allantoate amidinohydrolase | allantoate + H2O <-> (-)-Ureidoglycolate + Urea | cytosol | 3.5.3.4 | WP_000195681.1 | -
ureidoglycolate dehydrogenase | NAD+ + (-)-Ureidoglycolate -> H+ + NADH + Oxalureate | cytosol | 1.1.1.154 | (WP_000703929.1 or WP_000104231.1 or SA34_RS09395) or (WP_000104231.1 or SA34_RS09395 or WP_000703929.1) | -
(S)-urdglyc[c]:nad[c]P+ oxidoreductase | NADP+ + (-)-Ureidoglycolate <-> H+ + NADPH + Oxalureate | cytosol | 1.1.1.154 | (SA34_RS09395 or WP_000104231.1 or WP_000703929.1) or (SA34_RS09395 or WP_000104231.1 or WP_000703929.1) | -
5-Nucleotidase (IMP) | H2O + IMP -> Inosine + phosphate | cytosol | 3.1.3.5, 3.1.3.99 | SA34_RS22980 or SA34_RS25465 or SA34_RS09230 | -

Genes: SA34_RS09420, SA34_RS09425, WP_000459942.1, WP_000126601.1, SA34_RS20875, WP_000565565.1, SA34_RS12575, SA34_RS25380, WP_000195681.1, SA34_RS09370, SA34_RS22980, SA34_RS25465, SA34_RS09230, WP_001119748.1, WP_000224864.1, SA34_RS25770, SA34_RS15850, WP_000703929.1, WP_000104231.1, SA34_RS09395, SA34_RS24850, SA34_RS24650, WP_001292018.1

Subsystem: Purine catabolism